Atrazine degradation in Lactobacillus amylolyticus DSM 11664
Subsystem of Lactobacillus amylolyticus DSM 11664 (Tjmoutinho/Lactobacillus), a genome-scale metabolic model of Lactobacillus amylolyticus DSM 11664. It holds 4 reactions and 3 genes.
The model file names no subsystems; reactions are grouped by the subsystem or pathway that their identifiers have in BiGG, VMH, KEGG or MetaCyc, so a group may be only a fragment of its pathway.

reaction | equation | compartment | EC | gene rule | PMID
rxn04779 | H2O + H+ + Cyromazine <=> NH3 + N-Cyclopropylammeline | cytosol | 3.5.4.- | 585524_._9_._peg_._8 | -
rxn04780 | H2O + H+ + N-Cyclopropylammeline <=> NH3 + N-Cyclopropylammelide | cytosol | 3.5.4.- | 585524_._9_._peg_._8 | -
rxn04781 | H2O + H+ + N-Cyclopropylammelide <=> Cyanuric acid + Cyclopropylamine | cytosol | 3.5.4.- | 585524_._9_._peg_._8 | -
biuret amidohydrolase | H2O + Biuret <=> NH3 + Allophanate | cytosol | 3.5.1.84 | 585524_._9_._peg_._1329 or 585524_._9_._peg_._1491 | -